Fatty acid elongation in Saccharolobus solfataricus P2
Subsystem of KBase model GCF_000007005.1, a genome-scale metabolic model of Saccharolobus solfataricus P2. It holds 19 reactions and 14 genes.
The model file names no subsystems; reactions are grouped by the subsystem or pathway that their identifiers have in BiGG, VMH, KEGG or MetaCyc, so a group may be only a fragment of its pathway.

reaction | equation | compartment | EC | gene rule | PMID
rxn03239_c0: (S)-3-Hydroxyhexadecanoyl-CoA:NAD+ oxidoreductase | NAD + (S)-3-Hydroxyhexadecanoyl-CoA <-> NADH + H+ + 3-Oxopalmitoyl-CoA | cytosol | 1.1.1.211, 1.1.1.35 | SSO_RS13935 and SSO_RS14555 and SSO_RS12200 | -
rxn02804_c0: myristoyl-CoA:acetylCoA C-myristoyltransferase | Acetyl-CoA + Myristoyl-CoA <-> CoA + 3-Oxopalmitoyl-CoA | cytosol | 2.3.1.155, 2.3.1.16 | SSO_RS12130 and SSO_RS13070 and SSO_RS11560 and SSO_RS10050 | -
rxn03248_c0: Hexanoyl-CoA:acetyl-CoA C-acyltransferase | Acetyl-CoA + Hexanoyl-CoA <-> CoA + 3-Oxooctanoyl-CoA | cytosol | 2.3.1.16 | SSO_RS12130 and SSO_RS13070 and SSO_RS11560 and SSO_RS10050 | -
rxn03246_c0: (S)-Hydroxyoctanoyl-CoA:NAD+ oxidoreductase | NAD + (S)-Hydroxyoctanoyl-CoA <-> NADH + H+ + 3-Oxooctanoyl-CoA | cytosol | 1.1.1.211, 1.1.1.35 | SSO_RS13935 and SSO_RS14555 and SSO_RS12200 | -
rxn03245_c0: (S)-Hydroxydecanoyl-CoA hydro-lyase | (S)-Hydroxydecanoyl-CoA <-> H2O + (2E)-Decenoyl-CoA | cytosol | 4.2.1.17, 4.2.1.74 | SSO_RS12295 and SSO_RS00250 and SSO_RS09825 and SSO_RS06420 and SSO_RS12735 and SSO_RS03275 and SSO_RS12730 | -
rxn02911_c0: (S)-3-Hydroxydodecanoyl-CoA hydro-lyase | (S)-3-Hydroxydodecanoyl-CoA <-> H2O + (2E)-Dodecenoyl-CoA | cytosol | 4.2.1.17, 4.2.1.74 | SSO_RS12295 and SSO_RS00250 and SSO_RS09825 and SSO_RS06420 and SSO_RS12735 and SSO_RS03275 and SSO_RS12730 | -
rxn06777_c0: (S)-3-Hydroxytetradecanoyl-CoA:NAD+ oxidoreductase | NAD + (S)-3-Hydroxytetradecanoyl-CoA <-> NADH + H+ + 3-Oxotetradecanoyl-CoA | cytosol | 1.1.1.211, 1.1.1.35 | SSO_RS13935 and SSO_RS14555 and SSO_RS12200 | -
rxn06510_c0: Lauroyl-CoA:acetyl-CoA C-acyltransferase | Acetyl-CoA + Lauroyl-CoA <-> CoA + 3-Oxotetradecanoyl-CoA | cytosol | 2.3.1.16 | SSO_RS12130 and SSO_RS13070 and SSO_RS11560 and SSO_RS10050 | -
rxn03240_c0: (S)-3-Hydroxyhexadecanoyl-CoA hydro-lyase | (S)-3-Hydroxyhexadecanoyl-CoA <-> H2O + (2E)-Hexadecenoyl-CoA | cytosol | 4.2.1.17, 4.2.1.74 | SSO_RS12295 and SSO_RS00250 and SSO_RS09825 and SSO_RS12730 and SSO_RS12735 and SSO_RS03275 and SSO_RS06420 | -
rxn03244_c0: (S)-Hydroxydecanoyl-CoA:NAD+ oxidoreductase | NAD + (S)-Hydroxydecanoyl-CoA <-> NADH + H+ + 3-Oxodecanoyl-CoA | cytosol | 1.1.1.211, 1.1.1.35 | SSO_RS13935 and SSO_RS14555 and SSO_RS12200 | -
rxn02680_c0: Octanoyl-CoA:acetyl-CoA C-acyltransferase | Acetyl-CoA + Octanoyl-CoA <-> CoA + 3-Oxodecanoyl-CoA | cytosol | 2.3.1.16 | SSO_RS12130 and SSO_RS13070 and SSO_RS11560 and SSO_RS10050 | -
rxn03247_c0: (S)-Hydroxyoctanoyl-CoA hydro-lyase | (S)-Hydroxyoctanoyl-CoA <-> H2O + (2E)-Octenoyl-CoA | cytosol | 4.2.1.17, 4.2.1.74 | SSO_RS12295 and SSO_RS00250 and SSO_RS09825 and SSO_RS06420 and SSO_RS12735 and SSO_RS03275 and SSO_RS12730 | -
rxn03243_c0: Decanoyl-CoA:acetyl-CoA C-acyltransferase | Acetyl-CoA + Decanoyl-CoA <-> CoA + 3-Oxododecanoyl-CoA | cytosol | 2.3.1.16 | SSO_RS12130 and SSO_RS13070 and SSO_RS11560 and SSO_RS10050 | -
rxn03242_c0: (S)-3-Hydroxydodecanoyl-CoA:NAD+ oxidoreductase | NAD + (S)-3-Hydroxydodecanoyl-CoA <-> NADH + H+ + 3-Oxododecanoyl-CoA | cytosol | 1.1.1.211, 1.1.1.35 | SSO_RS13935 and SSO_RS14555 and SSO_RS12200 | -
rxn03249_c0: (S)-Hydroxyhexanoyl-CoA:NAD+ oxidoreductase | NAD + (S)-Hydroxyhexanoyl-CoA <-> NADH + H+ + 3-Oxohexanoyl-CoA | cytosol | 1.1.1.211, 1.1.1.35 | SSO_RS13935 and SSO_RS14555 and SSO_RS12200 | -
rxn00874_c0: butanoyl-CoA:acetyl-CoA C-butanoyltransferase | Acetyl-CoA + Butyryl-CoA <-> CoA + 3-Oxohexanoyl-CoA | cytosol | 2.3.1.16, 2.3.1.9 | (SSO_RS12130 and SSO_RS13070 and SSO_RS11560 and SSO_RS10050) or (SSO_RS12130 and SSO_RS11560) | -
rxn03241_c0: (S)-3-Hydroxytetradecanoyl-CoA hydro-lyase | (S)-3-Hydroxytetradecanoyl-CoA <-> H2O + (2E)-Tetradecenoyl-CoA | cytosol | 4.2.1.17, 4.2.1.74 | SSO_RS12295 and SSO_RS00250 and SSO_RS09825 and SSO_RS12730 and SSO_RS12735 and SSO_RS03275 and SSO_RS06420 | -
rxn03250_c0: (S)-Hydroxyhexanoyl-CoA hydro-lyase | (S)-Hydroxyhexanoyl-CoA -> H2O + (2E)-Hexenoyl-CoA | cytosol | 4.2.1.-, 4.2.1.17, 4.2.1.74 | - | -
rxn05291_c0: b-ketoacyl synthetase (palmitate, n-C16:0) | 14 NADPH + Acetyl-CoA + 20 H+ + 7 Malonyl-CoA -> 6 H2O + 14 NADP + 8 CoA + 7 CO2 + Palmitate | cytosol | - | - | -

Genes: SSO_RS13935, SSO_RS14555, SSO_RS12200, SSO_RS12130, SSO_RS13070, SSO_RS11560, SSO_RS10050, SSO_RS12295, SSO_RS00250, SSO_RS09825, SSO_RS06420, SSO_RS12735, SSO_RS03275, SSO_RS12730